Citric Acid Cycle in an organism or community that the file does not name
Subsystem of P3_F8 (Mvgnu/glyclact), a genome-scale metabolic model of an organism or community that the file does not name. It holds 14 reactions and 19 genes.
The model file names no subsystems; reactions are grouped by the subsystem or pathway that their identifiers have in BiGG, VMH, KEGG or MetaCyc, so a group may be only a fragment of its pathway.

1. Fumarate reductase (FRD3), EC 1.3.99.1
   2-Demethylmenaquinol 8 + Fumarate => 2-Demethylmenaquinone 8 + Succinate  (cytosol)
   Genes: PALJNNCD_04353 and PALJNNCD_04354 and PALJNNCD_04355 and PALJNNCD_04356

2. Succinyl-CoA synthetase (ADP-forming) (SUCOAS), EC 6.2.1.5
   ATP + CoA + Succinate <=> ADP + Phosphate + Succinyl-CoA  (cytosol)
   Genes: PALJNNCD_01241 or (PALJNNCD_01241 and PALJNNCD_01242)

3. Fumarase (FUM), EC 4.2.1.2
   Fumarate + H2O <=> L-Malate  (cytosol)
   Genes: PALJNNCD_01162 or PALJNNCD_03950

4. Malate dehydrogenase (MDH), EC 1.1.1.299, 1.1.1.37
   L-Malate + NAD+ <=> H+ + NADH + Oxaloacetate  (cytosol)
   Genes: PALJNNCD_00610 or PALJNNCD_01826

5. Citrate synthase (CS), EC 2.3.3.1, 2.3.3.16, 2.3.3.3
   Acetyl-CoA + H2O + Oxaloacetate => Citrate + CoA + H+  (cytosol)
   Genes: PALJNNCD_01249 or PALJNNCD_03103

6. Aconitase (half-reaction A, Citrate hydro-lyase) (ACONTa), EC 4.2.1.3
   Citrate <=> Cis-Aconitate + H2O  (cytosol)
   Genes: PALJNNCD_02239 or PALJNNCD_03268

7. Aconitase (half-reaction B, Isocitrate hydro-lyase) (ACONTb), EC 4.2.1.3
   Cis-Aconitate + H2O <=> Isocitrate  (cytosol)
   Genes: PALJNNCD_02239 or PALJNNCD_03268

8. Isocitrate dehydrogenase (NADP) (ICDHyr), EC 1.1.1.42
   Isocitrate + NADP+ <=> 2-Oxoglutarate + CO2 + NADPH  (cytosol)
   Genes: PALJNNCD_02007

9. 2-Oxogluterate dehydrogenase (AKGDH), EC 1.2.1.52, 1.2.4.2, 1.8.1.4, 2.3.1.61
   2-Oxoglutarate + CoA + NAD+ => CO2 + NADH + Succinyl-CoA  (cytosol)
   Genes: PALJNNCD_01243 and PALJNNCD_01244 and PALJNNCD_02240

10. MNXR84838 (KGD2)
   2-Oxoglutarate + CoA + 2 Oxidized ferredoxin => CO2 + 2 Reduced ferredoxin + H+ + Succinyl-CoA  (cytosol)

11. 2 oxoglutarate decarboxylase (OXGDC), EC 4.1.1.71
   2-Oxoglutarate + H+ => CO2 + Succinic semialdehyde  (cytosol)

12. Malate dehydrogenase (ubiquinone 8 as acceptor) (MDH2)
   L-Malate + Ubiquinone-8 => Oxaloacetate + Ubiquinol-8  (cytosol)
   Genes: PALJNNCD_02544

13. Malate dehydrogenase (menaquinone 8 as acceptor) (MDH3)
   L-Malate + Menaquinone 8 => Menaquinol 8 + Oxaloacetate  (cytosol)
   Genes: PALJNNCD_02544

14. Fumarate reductase (FRD2)
   Fumarate + Menaquinol 8 => Menaquinone 8 + Succinate  (cytosol)
   Genes: PALJNNCD_04353 and PALJNNCD_04354 and PALJNNCD_04355 and PALJNNCD_04356

Genes: PALJNNCD_02239, PALJNNCD_03268, PALJNNCD_01243, PALJNNCD_01244, PALJNNCD_02240, PALJNNCD_01249, PALJNNCD_03103, PALJNNCD_04353, PALJNNCD_04354, PALJNNCD_04355, PALJNNCD_04356, PALJNNCD_01162, PALJNNCD_03950, PALJNNCD_02007, PALJNNCD_00610, PALJNNCD_01826, PALJNNCD_02544, PALJNNCD_01241, PALJNNCD_01242